Glycerophospholipid metabolism in Staphylococcus aureus M0273 (part 2 of 2)
Subsystem of AGORA2 Staphylococcus aureus M0273, a genome-scale metabolic model of Staphylococcus aureus M0273, version 2.01. It holds 160 reactions and 22 genes.

82. isotetradecanoyl-CDPdiacylglycerolsn-glycerol-3-phosphate 3-phosphatidyltransferase (PGSAI14), EC 2.7.8.5
   CDP-1,2-diisotetradecanoylglycerol (12-methyl-tridecanoyl, iso-C14) + Glycerol 3-phosphate → CMP + H+ + Phosphatidylglycerophosphate (12-methyltridecanoyl, iso-C14)  (cytosol)
   Genes: B958_RS14485

83. isopentadecanoyl-glycerol-3-phosphate O-acyltransferase (G3PATI15), EC 2.3.1.15
   Glycerol 3-phosphate + H+ + fa3coa,Iso-C15:0 CoA Isopentadecanoyl-CoA → 1-isopentadecanoyl-sn-glycerol 3-phosphate (13-methyl-tetradecanoyl, iso-C15) + CoA  (cytosol)
   Genes: B958_RS14210 and B958_RS14835

84. isopentadecanoyl-1-acylglycerol-3-phosphate O-acyltransferase (ACOAAGPATI15), EC 2.3.1.51
   1-isopentadecanoyl-sn-glycerol 3-phosphate (13-methyl-tetradecanoyl, iso-C15) + fa3coa,Iso-C15:0 CoA Isopentadecanoyl-CoA → CoA + H+ + 1,2-diisopentadecanoyl-sn-glycerol 3-phosphate (13-methyl-tetradecanoyl, iso-C15)  (cytosol)
   Genes: B958_RS16630

85. isopentadecanoyl-phosphatidate cytidylyltransferase (DASYNI15), EC 2.7.7.41
   CTP + H+ + 1,2-diisopentadecanoyl-sn-glycerol 3-phosphate (13-methyl-tetradecanoyl, iso-C15) → CDP-1,2-diisopentadecanoylglycerol (13-methyl-tetradecanoyl, iso-C15) + Diphosphate  (cytosol)
   Genes: B958_RS14375

86. isopentadecanoyl-CDPdiacylglycerolsn-glycerol-3-phosphate 3-phosphatidyltransferase (PGSAI15), EC 2.7.8.5
   CDP-1,2-diisopentadecanoylglycerol (13-methyl-tetradecanoyl, iso-C15) + Glycerol 3-phosphate → CMP + H+ + Phosphatidylglycerophosphate (13-methyltetradecanoyl, iso-C15)  (cytosol)
   Genes: B958_RS14485

87. isohexadecanoyl-glycerol-3-phosphate O-acyltransferase (G3PATI16), EC 2.3.1.15
   Glycerol 3-phosphate + H+ + fa6coa,Iso-C16:0 CoA Isohexadecanoyl-CoA → 1-isohexadecanoyl-sn-glycerol 3-phosphate (14-methyl-pentadecanoyl, iso-C16) + CoA  (cytosol)
   Genes: B958_RS14210 and B958_RS14835

88. isohexadecanoyl-1-acylglycerol-3-phosphate O-acyltransferase (ACOAAGPATI16), EC 2.3.1.51
   1-isohexadecanoyl-sn-glycerol 3-phosphate (14-methyl-pentadecanoyl, iso-C16) + fa6coa,Iso-C16:0 CoA Isohexadecanoyl-CoA → CoA + H+ + 1,2-diisohexadecanoyl-sn-glycerol 3-phosphate (14-methyl-pentadecanoyl, iso-C16)  (cytosol)
   Genes: B958_RS16630

89. isohexadecanoyl-phosphatidate cytidylyltransferase (DASYNI16), EC 2.7.7.41
   CTP + H+ + 1,2-diisohexadecanoyl-sn-glycerol 3-phosphate (14-methyl-pentadecanoyl, iso-C16) → CDP-1,2-diisohexadecanoylglycerol (14-methyl-pentadecanoyl, iso-C16) + Diphosphate  (cytosol)
   Genes: B958_RS14375

90. isohexadecanoyl-CDPdiacylglycerolsn-glycerol-3-phosphate 3-phosphatidyltransferase (PGSAI16), EC 2.7.8.5
   CDP-1,2-diisohexadecanoylglycerol (14-methyl-pentadecanoyl, iso-C16) + Glycerol 3-phosphate → CMP + H+ + Phosphatidylglycerophosphate (14-methylpentadecanoyl, iso-C16)  (cytosol)
   Genes: B958_RS14485

91. isoheptadecanoyl-glycerol-3-phosphate O-acyltransferase (G3PATI17), EC 2.3.1.15
   Glycerol 3-phosphate + fa11coa, Iso-C17:0 CoA Isoheptadecanoyl-CoA → 1-isoheptadecanoyl-sn-glycerol 3-phosphate (15-methyl-hexadecanoyl, iso-C17) + CoA  (cytosol)
   Genes: B958_RS14835 and B958_RS14210

92. isoheptadecanoyl-1-acylglycerol-3-phosphate O-acyltransferase (ACOAAGPATI17), EC 2.3.1.51
   1-isoheptadecanoyl-sn-glycerol 3-phosphate (15-methyl-hexadecanoyl, iso-C17) + fa11coa, Iso-C17:0 CoA Isoheptadecanoyl-CoA → CoA + 1,2-diisoheptadecanoyl-sn-glycerol 3-phosphate (15-methyl-hexadecanoyl, iso-C17)  (cytosol)
   Genes: B958_RS16630

93. isoheptadecanoyl-phosphatidate cytidylyltransferase (DASYNI17), EC 2.7.7.41
   CTP + H+ + 1,2-diisoheptadecanoyl-sn-glycerol 3-phosphate (15-methyl-hexadecanoyl, iso-C17) → CDP-1,2-diisoheptadecanoylglycerol (15-methyl-hexadecanoyl, iso-C17) + Diphosphate  (cytosol)
   Genes: B958_RS14375

94. isoheptadecanoyl-CDPdiacylglycerolsn-glycerol-3-phosphate 3-phosphatidyltransferase (PGSAI17), EC 2.7.8.5
   CDP-1,2-diisoheptadecanoylglycerol (15-methyl-hexadecanoyl, iso-C17) + Glycerol 3-phosphate → CMP + H+ + Phosphatidylglycerophosphate (15-methyl-hexadecanoyl, iso-C17)  (cytosol)
   Genes: B958_RS14485

95. isoheptadecanoyl-Phosphatidylglycerophosphate phosphohydrolase (PGPPI17), EC 3.1.3.27
   H2O + Phosphatidylglycerophosphate (15-methyl-hexadecanoyl, iso-C17) → Phosphatidylglycerol (15-methyl-hexadecanoyl, iso-C17) + phosphate  (cytosol)

96. isoheptadecanoyl-CDPdiacylglycerol-serine O-phosphatidyltransferase (PSSAI17), EC 2.7.8.8
   CDP-1,2-diisoheptadecanoylglycerol (15-methyl-hexadecanoyl, iso-C17) + L-serine → CMP + H+ + Phosphatidylserine (15-methyl-hexadecanoyl, iso-C17)  (cytosol)

97. isoheptadecanoyl-phosphatidylserine decarboxylase (PSDI17), EC 4.1.1.65
   H+ + Phosphatidylserine (15-methyl-hexadecanoyl, iso-C17) → CO2 + Phosphatidylethanolamine (15-methyl-hexadecanoyl, iso-C17)  (cytosol)

98. isoheptadecanoyl-phosphatidic acid phosphatase (PAI17P), EC 3.1.3.4
   H2O + 1,2-diisoheptadecanoyl-sn-glycerol 3-phosphate (15-methyl-hexadecanoyl, iso-C17) → 1,2-Diisoheptadecanoyl-sn-glycerol + phosphate  (cytosol)

99. isoheptadecanoyl-Diacylglycerol kinase (IHDGK), EC 2.7.1.107
   1,2-Diisoheptadecanoyl-sn-glycerol + ATP → ADP + H+ + 1,2-diisoheptadecanoyl-sn-glycerol 3-phosphate (15-methyl-hexadecanoyl, iso-C17)  (cytosol)
   Genes: B958_RS15870

100. glycerol-3-phosphate cytidylyltransferase (G3PCT), EC 2.7.7.39
   CTP + Glycerol 3-phosphate + H+ → CDPglycerol + Diphosphate  (cytosol)
   Genes: B958_RS11155

101. Glycerol-3-Phosphate Dehydrogenase (NAD) (G3PD1), EC 1.1.1.94
   Glycerol 3-phosphate + NAD+ ⇌ Dihydroxyacetone phosphate + H+ + NADH  (cytosol)
   Genes: B958_RS15405

102. Alkaline Phosphatase (ALKP), EC 3.1.3.1
   Dihydroxyacetone phosphate + H2O → glycerone + phosphate  (cytosol)
   Genes: B958_RS07710

103. glycerol-3-phosphate dehydrogenase (NADP) (G3PD2), EC 1.1.1.94
   Glycerol 3-phosphate + NADP+ → Dihydroxyacetone phosphate + H+ + NADPH  (cytosol)
   Genes: B958_RS15405

104. glycerol-3-phosphate dehydrogenase (ubiquinone-8) (G3PD5), EC 1.1.99.5
   Glycerol 3-phosphate + Ubiquinone-8 → Dihydroxyacetone phosphate + Ubiquinol-8  (cytosol)
   Genes: B958_RS14570

105. glycerol-3-phosphate dehydrogenase (menaquinone-8) (G3PD6), EC 1.1.99.5
   Glycerol 3-phosphate + Menaquinone 8 → Dihydroxyacetone phosphate + Menaquinol 8  (cytosol)
   Genes: B958_RS14570

106. glycerol-3-phosphate dehydrogenase (demethylmenaquinone-8) (G3PD7), EC 1.1.99.5
   2-Demethylmenaquinone 8 + Glycerol 3-phosphate → 2-Demethylmenaquinol 8 + Dihydroxyacetone phosphate  (cytosol)
   Genes: B958_RS14570

107. glycerol 3 phosphate dehydrogenase FAD irreversible (G3PD8i)
   FAD + Glycerol 3-phosphate → Dihydroxyacetone phosphate + FADH2  (cytosol)
   Genes: B958_RS14570

108. Phosphatidylserine syntase (n-C18:0) (PSSA180), EC 2.7.8.8
   CDP-1,2-dioctadecanoylglycerol + L-serine → CMP + H+ + phosphatidylserine (dioctadecanoyl, n-C18:0)  (cytosol)

109. Phosphatidylserine decarboxylase (n-C18:0) (PSD180), EC 4.1.1.65
   H+ + phosphatidylserine (dioctadecanoyl, n-C18:0) → CO2 + phosphatidylethanolamine (dioctadecanoyl, n-C18:0)  (cytosol)

110. anteisopentadecanoyl-UDP-glucosyltransferase (monoglucosyl) (AIPDUDPMG)
   1,2-Dianteisopentadecanoyl-sn-glycerol + UDPglucose ⇌ H+ + Monoglucosyl-1,2 dianteisopentadecanoylglycerol + UDP  (cytosol)
   Genes: B958_RS12900

111. anteisopentadecanoyl-UDP-glucosyltransferase (diglucosyl) (AIPDUDPG)
   Monoglucosyl-1,2 dianteisopentadecanoylglycerol + UDPglucose ⇌ Diglucosyl-1,2 dianteisopentadecanoylglycerol + H+ + UDP  (cytosol)
   Genes: B958_RS12900

112. 6-carboxyhexanoate-CoA ligase (CHCOAL), EC 6.2.1.14
   ATP + CoA + Pimelate → AMP + Pimeloyl-CoA + Diphosphate  (cytosol)

113. diacylglycerol kinase (n-C12:0) (DAGK120), EC 2.7.1.107
   1,2-Diacyl-sn-glycerol (didodecanoyl, n-C12:0) + ATP → ADP + H+ + 1,2-didodecanoyl-sn-glycerol 3-phosphate  (cytosol)
   Genes: B958_RS15870

114. diacylglycerol kinase (n-C14:0) (DAGK140), EC 2.7.1.107
   1,2-Diacyl-sn-glycerol (ditetradecanoyl, n-C14:0) + ATP → ADP + H+ + 1,2-ditetradecanoyl-sn-glycerol 3-phosphate  (cytosol)
   Genes: B958_RS15870

115. diacylglycerol kinase (n-C14:1) (DAGK141), EC 2.7.1.107
   1,2-Diacyl-sn-glycerol (ditetradec-7-enoyl, n-C14:1) + ATP → ADP + H+ + 1,2-ditetradec-7-enoyl-sn-glycerol 3-phosphate  (cytosol)
   Genes: B958_RS15870

116. diacylglycerol kinase (n-C16:0) (DAGK160), EC 2.7.1.107
   1,2-Diacyl-sn-glycerol (dihexadecanoyl, n-C16:0) + ATP → ADP + H+ + 1,2-dihexadecanoyl-sn-glycerol 3-phosphate  (cytosol)
   Genes: B958_RS15870

117. diacylglycerol kinase (n-C16:1) (DAGK161), EC 2.7.1.107
   1,2-Diacyl-sn-glycerol (dihexadec-9-enoyl, n-C16:1) + ATP → ADP + H+ + 1,2-dihexadec-9-enoyl-sn-glycerol 3-phosphate  (cytosol)
   Genes: B958_RS15870

118. diacylglycerol kinase (n-C18:1) (DAGK181), EC 2.7.1.107
   1,2-Diacyl-sn-glycerol (dioctadec-11-enoyl, n-C18:1) + ATP → ADP + H+ + 1,2-dioctadec-11-enoyl-sn-glycerol 3-phosphate  (cytosol)
   Genes: B958_RS15870

119. Glycerophosphodiester Phosphodiesterase (Glycerophosphocholine) (GPDDA1), EC 3.1.4.2, 3.1.4.46
   sn-Glycero-3-phosphocholine + H2O → Choline + Glycerol 3-phosphate + H+  (cytosol)
   Genes: (B958_RS13405 or B958_RS08310) or (B958_RS12620 or B958_RS16600 or B958_RS09210)

120. anteisopentadecanoyl-Diacylglycerol kinase (IAPDGK), EC 2.7.1.107
   1,2-Dianteisopentadecanoyl-sn-glycerol + ATP → ADP + H+ + 1,2-dianteisopentadecanoyl-sn-glycerol 3-phosphate (12-methyl-tetradecanoyl, anteiso-C15)  (cytosol)
   Genes: B958_RS15870

121. isohexadecanoyl-Diacylglycerol kinase (IHXDGK), EC 2.7.1.107
   1,2-Diisohexadecanoyl-sn-glycerol + ATP → ADP + H+ + 1,2-diisohexadecanoyl-sn-glycerol 3-phosphate (14-methyl-pentadecanoyl, iso-C16)  (cytosol)
   Genes: B958_RS15870

122. isopentadecanoyl-Diacylglycerol kinase (IPDGK), EC 2.7.1.107
   1,2-Diisopentadecanoyl-sn-glycerol + ATP → ADP + H+ + 1,2-diisopentadecanoyl-sn-glycerol 3-phosphate (13-methyl-tetradecanoyl, iso-C15)  (cytosol)
   Genes: B958_RS15870

123. isotetradecanoyl-Diacylglycerol kinase (ITDGK), EC 2.7.1.107
   1,2-Diisotetradecanoyl-sn-glycerol + ATP → ADP + H+ + 1,2-diisotetradecanoyl-sn-glycerol 3-phosphate (12-methyl-tridecanoyl, iso-C14)  (cytosol)
   Genes: B958_RS15870

124. Lysophospholipase L1 (2-acylglycerophosphoethanolamine, n-C12:0) (LPLIPAL1E120), EC 3.1.1.5
   1-Acyl-sn-glycero-3-phosphoethanolamine (n-C12:0) + H2O → laurate + sn-Glycero-3-phosphoethanolamine + H+  (cytosol)
   Genes: B958_RS16810 or B958_RS14575

125. Glycerophosphodiester phosphodiesterase (Glycerophosphoethanolamine) (GPDDA2), EC 3.1.4.46
   sn-Glycero-3-phosphoethanolamine + H2O → Ethanolamine + Glycerol 3-phosphate + H+  (cytosol)
   Genes: (B958_RS08310 or B958_RS13405) or (B958_RS16600 or B958_RS09210 or B958_RS12620)

126. Lysophospholipase L1 (2-acylglycerophosphoethanolamine, n-C14:0) (LPLIPAL1E140), EC 3.1.1.5
   1-Acyl-sn-glycero-3-phosphoethanolamine (n-C14:0) + H2O → sn-Glycero-3-phosphoethanolamine + H+ + tetradecanoate (n-C14:0)  (cytosol)
   Genes: B958_RS16810 or B958_RS14575

127. Lysophospholipase L1 (2-acylglycerophosphoethanolamine, n-C14:1) (LPLIPAL1E141), EC 3.1.1.5
   1-Acyl-sn-glycero-3-phosphoethanolamine (n-C14:1) + H2O → sn-Glycero-3-phosphoethanolamine + H+ + tetradecenoate (n-C14:1)  (cytosol)
   Genes: B958_RS16810 or B958_RS14575

128. Lysophospholipase L1 (2-acylglycerophosphoethanolamine, n-C16:0) (LPLIPAL1E160), EC 3.1.1.5
   1-Acyl-sn-glycero-3-phosphoethanolamine (n-C16:0) + H2O → sn-Glycero-3-phosphoethanolamine + H+ + Hexadecanoate (n-C16:0)  (cytosol)
   Genes: B958_RS14575 or B958_RS16810

129. Lysophospholipase L1 (2-acylglycerophosphoethanolamine, n-C16:1) (LPLIPAL1E161), EC 3.1.1.5
   1-Acyl-sn-glycero-3-phosphoethanolamine (n-C16:1) + H2O → sn-Glycero-3-phosphoethanolamine + H+ + Hexadecenoate (n-C16:1)  (cytosol)
   Genes: B958_RS14575 or B958_RS16810

130. Lysophospholipase L1 (2-acylglycerophosphoethanolamine, n-C18:0) (LPLIPAL1E180), EC 3.1.1.5
   1-Acyl-sn-glycero-3-phosphoethanolamine (n-C18:0) + H2O → sn-Glycero-3-phosphoethanolamine + H+ + octadecanoate (n-C18:0)  (cytosol)
   Genes: B958_RS14575 or B958_RS16810

131. Lysophospholipase L1 (2-acylglycerophosphoethanolamine, n-C18:1) (LPLIPAL1E181), EC 3.1.1.5
   1-Acyl-sn-glycero-3-phosphoethanolamine (n-C18:1) + H2O → sn-Glycero-3-phosphoethanolamine + H+ + octadecenoate (n-C18:1)  (cytosol)
   Genes: B958_RS16810 or B958_RS14575

132. Lysophospholipase L1 (2-acylglycerophosphoglycerol, n-C12:0) (LPLIPAL1G120), EC 3.1.1.5
   1-Acyl-sn-glycero-3-phosphoglycerol (n-C12:0) + H2O → laurate + Glycerophosphoglycerol + H+  (cytosol)
   Genes: B958_RS14575 or B958_RS16810

133. Glycerophosphodiester phosphodiesterase (Glycerophosphoglycerol) (GPDDA4), EC 3.1.4.46
   Glycerophosphoglycerol + H2O → Glycerol 3-phosphate + Glycerol + H+  (cytosol)
   Genes: (B958_RS08310 or B958_RS13405) or (B958_RS12620 or B958_RS09210 or B958_RS16600)

134. Lysophospholipase L1 (2-acylglycerophosphoglycerol, n-C14:0) (LPLIPAL1G140), EC 3.1.1.5
   1-Acyl-sn-glycero-3-phosphoglycerol (n-C14:0) + H2O → Glycerophosphoglycerol + H+ + tetradecanoate (n-C14:0)  (cytosol)
   Genes: B958_RS16810 or B958_RS14575

135. Lysophospholipase L1 (2-acylglycerophosphoglycerol, n-C14:1) (LPLIPAL1G141), EC 3.1.1.5
   1-Acyl-sn-glycero-3-phosphoglycerol (n-C14:1) + H2O → Glycerophosphoglycerol + H+ + tetradecenoate (n-C14:1)  (cytosol)
   Genes: B958_RS14575 or B958_RS16810

136. Lysophospholipase L1 (2-acylglycerophosphoglycerol, n-C16:0) (LPLIPAL1G160), EC 3.1.1.5
   1-Acyl-sn-glycero-3-phosphoglycerol (n-C16:0) + H2O → Glycerophosphoglycerol + H+ + Hexadecanoate (n-C16:0)  (cytosol)
   Genes: B958_RS14575 or B958_RS16810

137. Lysophospholipase L1 (2-acylglycerophosphoglycerol, n-C16:1) (LPLIPAL1G161), EC 3.1.1.5
   1-Acyl-sn-glycero-3-phosphoglycerol (n-C16:1) + H2O → Glycerophosphoglycerol + H+ + Hexadecenoate (n-C16:1)  (cytosol)
   Genes: B958_RS14575 or B958_RS16810

138. Lysophospholipase L1 (2-acylglycerophosphoglycerol, n-C18:0) (LPLIPAL1G180), EC 3.1.1.5
   1-Acyl-sn-glycero-3-phosphoglycerol (n-C18:0) + H2O → Glycerophosphoglycerol + H+ + octadecanoate (n-C18:0)  (cytosol)
   Genes: B958_RS16810 or B958_RS14575

139. Lysophospholipase L1 (2-acylglycerophosphoglycerol, n-C18:1) (LPLIPAL1G181), EC 3.1.1.5
   1-Acyl-sn-glycero-3-phosphoglycerol (n-C18:1) + H2O → Glycerophosphoglycerol + H+ + octadecenoate (n-C18:1)  (cytosol)
   Genes: B958_RS14575 or B958_RS16810

140. Lysophospholipase L2 (2-acylglycerophosphotidate, n-C12:0) (LPLIPAL2A120), EC 3.1.1.5
   2-dodecanoyl-sn-glycerol 3-phosphate + H2O → laurate + Glycerol 3-phosphate + 2 H+  (cytosol)
   Genes: B958_RS14575 or B958_RS16810

141. Lysophospholipase L2 (2-acylglycerophosphotidate, n-C14:0) (LPLIPAL2A140), EC 3.1.1.5
   2-tetradecanoyl-sn-glycerol 3-phosphate + H2O → Glycerol 3-phosphate + 2 H+ + tetradecanoate (n-C14:0)  (cytosol)
   Genes: B958_RS14575 or B958_RS16810

142. Lysophospholipase L2 (2-acylglycerophosphotidate, n-C14:1) (LPLIPAL2A141), EC 3.1.1.5
   2-tetradec-7-enoyl-sn-glycerol 3-phosphate + H2O → Glycerol 3-phosphate + 2 H+ + tetradecenoate (n-C14:1)  (cytosol)
   Genes: B958_RS16810 or B958_RS14575

143. Lysophospholipase L2 (2-acylglycerophosphotidate, n-C16:0) (LPLIPAL2A160), EC 3.1.1.5
   2-hexadecanoyl-sn-glycerol 3-phosphate + H2O → Glycerol 3-phosphate + 2 H+ + Hexadecanoate (n-C16:0)  (cytosol)
   Genes: B958_RS14575 or B958_RS16810

144. Lysophospholipase L2 (2-acylglycerophosphotidate, n-C16:1) (LPLIPAL2A161), EC 3.1.1.5
   2-hexadec-9-enoyl-sn-glycerol 3-phosphate + H2O → Glycerol 3-phosphate + 2 H+ + Hexadecenoate (n-C16:1)  (cytosol)
   Genes: B958_RS16810 or B958_RS14575

145. Lysophospholipase L2 (2-acylglycerophosphotidate, n-C18:0) (LPLIPAL2A180), EC 3.1.1.5
   2-octadecanoyl-sn-glycerol 3-phosphate + H2O → Glycerol 3-phosphate + 2 H+ + octadecanoate (n-C18:0)  (cytosol)
   Genes: B958_RS14575 or B958_RS16810

146. Lysophospholipase L2 (2-acylglycerophosphotidate, n-C18:1) (LPLIPAL2A181), EC 3.1.1.5
   2-octadec-11-enoyl-sn-glycerol 3-phosphate + H2O → Glycerol 3-phosphate + 2 H+ + octadecenoate (n-C18:1)  (cytosol)
   Genes: B958_RS14575 or B958_RS16810

147. Lysophospholipase L2 (2-acylglycerophosphoethanolamine, n-C12:0) (LPLIPAL2E120), EC 3.1.1.5
   2-Acyl-sn-glycero-3-phosphoethanolamine (n-C12:0) + H2O → laurate + sn-Glycero-3-phosphoethanolamine + H+  (cytosol)
   Genes: B958_RS16810 or B958_RS14575

148. Lysophospholipase L2 (2-acylglycerophosphoethanolamine, n-C14:0) (LPLIPAL2E140), EC 3.1.1.5
   2-Acyl-sn-glycero-3-phosphoethanolamine (n-C14:0) + H2O → sn-Glycero-3-phosphoethanolamine + H+ + tetradecanoate (n-C14:0)  (cytosol)
   Genes: B958_RS14575 or B958_RS16810

149. Lysophospholipase L2 (2-acylglycerophosphoethanolamine, n-C14:1) (LPLIPAL2E141), EC 3.1.1.5
   2-Acyl-sn-glycero-3-phosphoethanolamine (n-C14:1) + H2O → sn-Glycero-3-phosphoethanolamine + H+ + tetradecenoate (n-C14:1)  (cytosol)
   Genes: B958_RS16810 or B958_RS14575

150. Lysophospholipase L2 (2-acylglycerophosphoethanolamine, n-C16:0) (LPLIPAL2E160), EC 3.1.1.5
   2-Acyl-sn-glycero-3-phosphoethanolamine (n-C16:0) + H2O → sn-Glycero-3-phosphoethanolamine + H+ + Hexadecanoate (n-C16:0)  (cytosol)
   Genes: B958_RS16810 or B958_RS14575

151. Lysophospholipase L2 (2-acylglycerophosphoethanolamine, n-C16:1) (LPLIPAL2E161), EC 3.1.1.5
   2-Acyl-sn-glycero-3-phosphoethanolamine (n-C16:1) + H2O → sn-Glycero-3-phosphoethanolamine + H+ + Hexadecenoate (n-C16:1)  (cytosol)
   Genes: B958_RS14575 or B958_RS16810

152. Lysophospholipase L2 (2-acylglycerophosphoethanolamine, n-C18:0) (LPLIPAL2E180), EC 3.1.1.5
   2-Acyl-sn-glycero-3-phosphoethanolamine (n-C18:0) + H2O → sn-Glycero-3-phosphoethanolamine + H+ + octadecanoate (n-C18:0)  (cytosol)
   Genes: B958_RS16810 or B958_RS14575

153. Lysophospholipase L2 (2-acylglycerophosphoethanolamine, n-C18:1) (LPLIPAL2E181), EC 3.1.1.5
   2-Acyl-sn-glycero-3-phosphoethanolamine (n-C18:1) + H2O → sn-Glycero-3-phosphoethanolamine + H+ + octadecenoate (n-C18:1)  (cytosol)
   Genes: B958_RS14575 or B958_RS16810

154. Lysophospholipase L2 (2-acylglycerophosphoglycerol, n-C12:0) (LPLIPAL2G120), EC 3.1.1.5
   2-Acyl-sn-glycero-3-phosphoglycerol (n-C12:0) + H2O → laurate + Glycerophosphoglycerol + H+  (cytosol)
   Genes: B958_RS14575 or B958_RS16810

155. Lysophospholipase L2 (2-acylglycerophosphoglycerol, n-C14:0) (LPLIPAL2G140), EC 3.1.1.5
   2-Acyl-sn-glycero-3-phosphoglycerol (n-C14:0) + H2O → Glycerophosphoglycerol + H+ + tetradecanoate (n-C14:0)  (cytosol)
   Genes: B958_RS14575 or B958_RS16810

156. Lysophospholipase L2 (2-acylglycerophosphoglycerol, n-C14:1) (LPLIPAL2G141), EC 3.1.1.5
   2-Acyl-sn-glycero-3-phosphoglycerol (n-C14:1) + H2O → Glycerophosphoglycerol + H+ + tetradecenoate (n-C14:1)  (cytosol)
   Genes: B958_RS14575 or B958_RS16810

157. Lysophospholipase L2 (2-acylglycerophosphoglycerol, n-C16:0) (LPLIPAL2G160), EC 3.1.1.5
   2-Acyl-sn-glycero-3-phosphoglycerol (n-C16:0) + H2O → Glycerophosphoglycerol + H+ + Hexadecanoate (n-C16:0)  (cytosol)
   Genes: B958_RS16810 or B958_RS14575

158. Lysophospholipase L2 (2-acylglycerophosphoglycerol, n-C16:1) (LPLIPAL2G161), EC 3.1.1.5
   2-Acyl-sn-glycero-3-phosphoglycerol (n-C16:1) + H2O → Glycerophosphoglycerol + H+ + Hexadecenoate (n-C16:1)  (cytosol)
   Genes: B958_RS14575 or B958_RS16810

159. Lysophospholipase L2 (2-acylglycerophosphoglycerol, n-C18:0) (LPLIPAL2G180), EC 3.1.1.5
   2-Acyl-sn-glycero-3-phosphoglycerol (n-C18:0) + H2O → Glycerophosphoglycerol + H+ + octadecanoate (n-C18:0)  (cytosol)
   Genes: B958_RS16810 or B958_RS14575

160. Lysophospholipase L2 (2-acylglycerophosphoglycerol, n-C18:1) (LPLIPAL2G181), EC 3.1.1.5
   2-Acyl-sn-glycero-3-phosphoglycerol (n-C18:1) + H2O → Glycerophosphoglycerol + H+ + octadecenoate (n-C18:1)  (cytosol)
   Genes: B958_RS14575 or B958_RS16810